Degradation of aromatic compounds - Porphyrobacter sp. HT-58-2
KEGG pathway phz01220
Organism: Porphyrobacter sp. HT-58-2 (Prokaryotes > Bacteria > Alphaproteobacteria > Porphyrobacter)
Derived from the reference map by orthology, which does not show that the pathway is active here.
Class: Pathway map

## Reactions
* 2-Hydroxy-2,4-pentadienoate => 4-Hydroxy-2-oxopentanoate. 2-Hydroxy-2,4-pentadienoate + H2O <=> 4-Hydroxy-2-oxopentanoate (R02601, EC 4.2.1.80). Catalysed by 2-keto-4-pentenoate hydratase: CHX26_09415; 2-oxopent-4-enoate/cis-2-oxohex-4-enoate hydratase: CHX26_05320.
* 4-Hydroxy-2-oxopentanoate => Pyruvate + Acetaldehyde. Acetaldehyde + Pyruvate <=> 4-Hydroxy-2-oxopentanoate (R00750, EC 4.1.3.39). Catalysed by 4-hydroxy 2-oxovalerate aldolase: dmpG (CHX26_05330).
* Acetaldehyde => Acetyl-CoA. Acetaldehyde + CoA + NAD+ <=> Acetyl-CoA + NADH + H+ (R00228, EC 1.2.1.10). Catalysed by acetaldehyde dehydrogenase: CHX26_05325.
* 2-Hydroxy-cis-hex-2,4-dienoate => 4-Hydroxy-2-oxohexanoic acid. 2-Hydroxy-cis-hex-2,4-dienoate + H2O <=> 4-Hydroxy-2-oxohexanoic acid (R05864, EC 4.2.1.132). Catalysed by 2-oxopent-4-enoate/cis-2-oxohex-4-enoate hydratase: CHX26_05320.
* trans-Cinnamate => cis-3-(3-Carboxyethenyl)-3,5-cyclohexadiene-1,2-diol. trans-Cinnamate + Oxygen + NADH + H+ <=> cis-3-(3-Carboxyethenyl)-3,5-cyclohexadiene-1,2-diol + NAD+ (R06783, EC 1.14.12.19). Catalysed by 3-phenylpropionate/trans-cinnamate dioxygenase ferredoxin reductase component: CHX26_02690.
* epsilon-Caprolactone => 6-Hydroxyhexanoic acid. epsilon-Caprolactone + H2O <=> 6-Hydroxyhexanoic acid (R03751, EC 3.1.1.17). Catalysed by gluconolactonase: CHX26_05165.
* 3,4-Dihydroxy-9,10-secoandrosta-1,3,5(10)-triene-9,17-dione => 3-Hydroxy-5,9,17-trioxo-4,5:9,10-disecoandrosta-1(10),2-dien-4-oate. 3,4-Dihydroxy-9,10-secoandrosta-1,3,5(10)-triene-9,17-dione + Oxygen <=> 3-Hydroxy-5,9,17-trioxo-4,5:9,10-disecoandrosta-1(10),2-dien-4-oate (R04597, EC 1.13.11.25). Catalysed by 3,4-dihydroxy-9,10-secoandrosta-1,3,5(10)-triene-9,17-dione 4,5-dioxygenase: CHX26_05295.
* 3-Hydroxy-5,9,17-trioxo-4,5:9,10-disecoandrosta-1(10),2-dien-4-oate => 3-[(3aS,4S,7aS)-7a-Methyl-1,5-dioxo-octahydro-1H-inden-4-yl]propanoate. 3-Hydroxy-5,9,17-trioxo-4,5:9,10-disecoandrosta-1(10),2-dien-4-oate + H2O <=> 3-[(3aS,4S,7aS)-7a-Methyl-1,5-dioxo-octahydro-1H-inden-4-yl]propanoate + (2Z,4Z)-2-Hydroxyhexa-2,4-dienoate (R09883, EC 3.7.1.17). Catalysed by 4,5:9,10-diseco-3-hydroxy-5,9,17-trioxoandrosta-1(10),2-diene-4-oate hydrolase: CHX26_05310.
* Phenylpropanoate => cis-3-(Carboxy-ethyl)-3,5-cyclo-hexadiene-1,2-diol. Phenylpropanoate + Oxygen + NADH + H+ <=> cis-3-(Carboxy-ethyl)-3,5-cyclo-hexadiene-1,2-diol + NAD+ (R06782, EC 1.14.12.19). Catalysed by 3-phenylpropionate/trans-cinnamate dioxygenase ferredoxin reductase component: CHX26_02690.
* 1-Hydroxymethylnaphthalene => 1-Naphthaldehyde. 1-Hydroxymethylnaphthalene + NAD+ <=> 1-Naphthaldehyde + NADH + H+ (R06917, EC 1.1.1.1). Catalysed by S-(hydroxymethyl)glutathione dehydrogenase / alcohol dehydrogenase: CHX26_03945, CHX26_05710.
* (2-Naphthyl)methanol => 2-Naphthaldehyde. (2-Naphthyl)methanol + NAD+ <=> 2-Naphthaldehyde + NADH + H+ (R06927, EC 1.1.1.1). Catalysed by S-(hydroxymethyl)glutathione dehydrogenase / alcohol dehydrogenase: CHX26_03945, CHX26_05710.
